Vitamin B6 metabolism in Clostridium botulinum E1 str BoNT E Beluga
Subsystem of AGORA2 Clostridium botulinum E1 str BoNT E Beluga, a genome-scale metabolic model of Clostridium botulinum E1 str BoNT E Beluga, version 2.01. It holds 7 reactions and 7 genes.

1. 4-Hydroxy-L-threonine synthase (4HTHRS), EC 4.2.3.1
   Water + O-Phospho-4-hydroxy-L-threonine -> 4-Hydroxy-L-threonine + hydrogenphosphate  (cytosol)
   Genes: g.2143.peg.3301

2. Erythrose 4-phosphate dehydrogenase (E4PD), EC 1.2.1.72
   D-Erythrose 4-phosphate + Water + Nicotinamide adenine dinucleotide <-> 4-Phospho-D-erythronate + 2 proton + Nicotinamide adenine dinucleotide - reduced  (cytosol)
   Genes: 536233.3.438.peg

3. Erythronate 4-phosphate (4per) dehydrogenase (PERD), EC 1.1.1.290
   4-Phospho-D-erythronate + Nicotinamide adenine dinucleotide <-> proton + Nicotinamide adenine dinucleotide - reduced + 2-Oxo-3-hydroxy-4-phosphobutanoate  (cytosol)
   Genes: 536233.3.2790_4.peg or 536233.3.3702_4.peg

4. Pyridoxamine Kinase (PYDAMK), EC 2.7.1.35
   ATP + Pyridoxamine -> ADP + proton + Pyridoxamine 5-phosphate  (cytosol)
   Genes: ((g.2143.peg.2262)) or ((g.2143.peg.3130))

5. Pyridoxamine 5-Phosphate Oxidase (PYAM5POr), EC 1.4.3.5
   Water + O2 + Pyridoxamine 5-phosphate -> Hydrogen peroxide + Ammonium + Pyridoxal 5-phosphate  (cytosol)

6. Pyridoxal Kinase (PYDXK), EC 2.7.1.35
   ATP + Pyridoxal -> ADP + proton + Pyridoxal 5-phosphate  (cytosol)
   Genes: 536233.3.302_11.peg

7. Pyridoxine Kinase (PYDXNK), EC 2.7.1.35
   ATP + Pyridoxine -> ADP + proton + Pyridoxine 5-phosphate  (cytosol)
   Genes: ((g.2143.peg.2262)) or ((g.2143.peg.3130))

Genes: g.2143.peg.3301, 536233.3.438.peg, 536233.3.2790_4.peg, 536233.3.3702_4.peg, g.2143.peg.2262, g.2143.peg.3130, 536233.3.302_11.peg